Cofactor and Prosthetic Group Biosynthesis in Mucispirillum schaedleri ASF457
Subsystem of EMBL GEMs Mucispirillum schaedleri ASF457, a genome-scale metabolic model of Mucispirillum schaedleri ASF457. It holds 107 reactions and 73 genes.
The model file names no subsystems; reactions are grouped by the subsystem or pathway that their identifiers have in BiGG, VMH, KEGG or MetaCyc, so a group may be only a fragment of its pathway.

1. 4-amino-4-deoxychorismate synthase (ADCS), EC 2.6.1.85
   Chorismate + L-Glutamine => 4-amino-4-deoxychorismate + L-Glutamate  (cytosol)

2. 4-aminobenzoate synthase (ADCL), EC 4.1.3.38
   4-amino-4-deoxychorismate => 4-Aminobenzoate + H+ + Pyruvate  (cytosol)
   Genes: WP_023276250.1

3. Dihydropteroate synthase (DHPS2), EC 2.5.1.15
   4-Aminobenzoate + 6-hydroxymethyl-dihydropterin pyrophosphate => Dihydropteroate + Diphosphate  (cytosol)
   Genes: WP_023276187.1

4. Dihydrofolate synthase (DHFS), EC 6.3.2.17
   ATP + Dihydropteroate + L-Glutamate => ADP + 7,8-Dihydrofolate + H+ + Phosphate  (cytosol)
   Genes: WP_023276187.1 or WP_081700831.1

5. Dihydrofolate reductase (DHFR), EC 1.5.1.3
   7,8-Dihydrofolate + H+ + NADPH <=> NADP+ + 5,6,7,8-Tetrahydrofolate  (cytosol)

6. 1-deoxy-D-xylulose 5-phosphate synthase (DXPS), EC 2.2.1.7
   Glyceraldehyde 3-phosphate + H+ + Pyruvate => CO2 + 1-deoxy-D-xylulose 5-phosphate  (cytosol)
   Genes: WP_040637328.1

7. 1-deoxy-D-xylulose reductoisomerase (DXPRIi), EC 1.1.1.267
   1-deoxy-D-xylulose 5-phosphate + H+ + NADPH => 2-C-methyl-D-erythritol 4-phosphate + NADP+  (cytosol)
   Genes: WP_023275493.1

8. 2-C-methyl-D-erythritol 4-phosphate cytidylyltransferase (MEPCT), EC 2.7.7.60
   2-C-methyl-D-erythritol 4-phosphate + CTP + H+ => 4-(cytidine 5'-diphospho)-2-C-methyl-D-erythritol + Diphosphate  (cytosol)
   Genes: WP_023275382.1 or WP_023276305.1

9. 4-(cytidine 5'-diphospho)-2-C-methyl-D-erythritol kinase (CDPMEK), EC 2.7.1.148
   4-(cytidine 5'-diphospho)-2-C-methyl-D-erythritol + ATP => 2-phospho-4-(cytidine 5'-diphospho)-2-C-methyl-D-erythritol + ADP + H+  (cytosol)
   Genes: WP_023275190.1

10. 2-C-methyl-D-erythritol 2,4-cyclodiphosphate synthase (MECDPS), EC 4.6.1.12
   2-phospho-4-(cytidine 5'-diphospho)-2-C-methyl-D-erythritol => 2-C-methyl-D-erythritol 2,4-cyclodiphosphate + CMP  (cytosol)
   Genes: WP_023275589.1

11. 2C-methyl-D-erythritol 2,4 cyclodiphosphate dehydratase (MECDPDH2)
   2-C-methyl-D-erythritol 2,4-cyclodiphosphate + NADH => 1-hydroxy-2-methyl-2-(E)-butenyl 4-diphosphate + H2O + NAD+  (cytosol)
   Genes: WP_023275124.1

12. 1-hydroxy-2-methyl-2-(E)-butenyl 4-diphosphate reductase (dmpp) (DMPPS), EC 1.17.1.2
   H+ + 1-hydroxy-2-methyl-2-(E)-butenyl 4-diphosphate + NADH => Dimethylallyl diphosphate + H2O + NAD+  (cytosol)
   Genes: WP_023275444.1 or WP_023275445.1

13. Dimethylallyltranstransferase (DMATT), EC 2.5.1.1
   Dimethylallyl diphosphate + Isopentenyl diphosphate => Geranyl diphosphate + Diphosphate  (cytosol)
   Genes: WP_023276454.1 or WP_023276690.1

14. Geranyltranstransferase (GRTT), EC 2.5.1.10
   Geranyl diphosphate + Isopentenyl diphosphate => Farnesyl diphosphate + Diphosphate  (cytosol)
   Genes: WP_023276454.1 or WP_023276690.1

15. Octaprenyl pyrophosphate synthase (OCTDPS), EC 2.5.1.90
   Farnesyl diphosphate + 5 Isopentenyl diphosphate => All-trans-Octaprenyl diphosphate + 5 Diphosphate  (cytosol)
   Genes: WP_023276454.1

16. 1,4-dihydroxy-2-naphthoate octaprenyltransferase (DHNAOT4), EC 2.5.1.74
   1,4-Dihydroxy-2-naphthoate + H+ + All-trans-Octaprenyl diphosphate => 2-Demethylmenaquinol 8 + CO2 + Diphosphate  (cytosol)
   Genes: WP_023275086.1 and WP_023275087.1

17. S-adenosylmethione:2-demthylmenaquinole methyltransferase (menaquinone 8) (AMMQLT8), EC 2.1.1.163
   2-Demethylmenaquinol 8 + S-Adenosyl-L-methionine => S-Adenosyl-L-homocysteine + H+ + Menaquinol 8  (cytosol)
   Genes: WP_081700789.1

18. Hydroxybenzoate octaprenyltransferase (HBZOPT), EC 2.5.1.39
   4-Hydroxybenzoate + All-trans-Octaprenyl diphosphate => 3-Octaprenyl-4-hydroxybenzoate + Diphosphate  (cytosol)

19. Octaprenyl-hydroxybenzoate decarboxylase (OPHBDC), EC 4.1.1.98
   3-Octaprenyl-4-hydroxybenzoate + H+ => 2-Octaprenylphenol + CO2  (cytosol)
   Genes: WP_023275252.1

20. 2-Octaprenylphenol hydroxylase (OPHHX)
   2-Octaprenylphenol + 0.5 O2 => 2-Octaprenyl-6-hydroxyphenol  (cytosol)
   Genes: WP_023276543.1

21. Undecaprenyl diphosphate synthase (UDCPDPS), EC 2.5.1, 2.5.1.31, 2.5.1.
   Farnesyl diphosphate + 8 Isopentenyl diphosphate => 8 Diphosphate + Undecaprenyl diphosphate  (cytosol)
   Genes: WP_023275495.1

22. 1-hydroxy-2-methyl-2-(E)-butenyl 4-diphosphate reductase (ipdp) (IPDPS), EC 1.17.1.2
   H+ + 1-hydroxy-2-methyl-2-(E)-butenyl 4-diphosphate + NADH => H2O + Isopentenyl diphosphate + NAD+  (cytosol)
   Genes: WP_023275444.1 or WP_023275445.1

23. Pyridoxine 5'-phosphate synthase (PDX5PS)
   1-deoxy-D-xylulose 5-phosphate + NAD+ + O-Phospho-4-hydroxy-L-threonine => CO2 + H+ + 2 H2O + NADH + Pyridoxine 5'-phosphate + Phosphate  (cytosol)
   Genes: WP_023276322.1 or (WP_023276191.1 and WP_023276322.1)

24. Pyridoxine 5'-phosphate oxidase (PDX5POi), EC 1.4.3.5
   O2 + Pyridoxine 5'-phosphate => Hydrogen peroxide + Pyridoxal 5'-phosphate  (cytosol)
   Genes: WP_023276469.1

25. D-alanine transaminase (ALATA_D2)
   D-Alanine + Pyridoxal 5'-phosphate => Pyridoxamine 5'-phosphate + Pyruvate  (cytosol)
   Genes: WP_023276705.1

26. Pyridoxamine 5'-phosphate oxidase (PYAM5PO), EC 1.4.3.5
   H2O + O2 + Pyridoxamine 5'-phosphate => Hydrogen peroxide + Ammonium + Pyridoxal 5'-phosphate  (cytosol)
   Genes: WP_023276469.1

27. Alanine transaminase (ALATA_L2)
   L-Alanine + Pyridoxal 5'-phosphate => Pyridoxamine 5'-phosphate + Pyruvate  (cytosol)
   Genes: WP_023276705.1

28. Thiazole phosphate synthesis (THZPSN)
   ATP + L-Cysteine + 1-deoxy-D-xylulose 5-phosphate + L-Tyrosine => 4-Methyl-5-(2-phosphoethyl)-thiazole + L-Alanine + AMP + CO2 + H+ + H2O + Diphosphate + 4-Hydroxy-benzyl alcohol  (cytosol)
   Genes: WP_023276028.1

29. Thiamine-phosphate diphosphorylase (TMPPP), EC 2.5.1.3
   2-Methyl-4-amino-5-hydroxymethylpyrimidine diphosphate + 4-Methyl-5-(2-phosphoethyl)-thiazole + H+ => Diphosphate + Thiamin monophosphate  (cytosol)
   Genes: WP_023275800.1 or WP_023275870.1

30. Thiamine-phosphate kinase (TMPK), EC 2.7.4.16
   ATP + Thiamin monophosphate => ADP + Thiamine diphosphate  (cytosol)
   Genes: WP_023275871.1

31. Acidphosphatase (THMDP), EC 3.1.3.2
   2 H2O + Thiamine diphosphate => H+ + 2 Phosphate + Thiamin  (cytosol)

32. Thiazole phosphate synthesis (THZPSN3)
   ATP + Dehydroglycine + 1-deoxy-D-xylulose 5-phosphate + H+ + IscS with bound sulfur + NADPH => 4-Methyl-5-(2-phosphoethyl)-thiazole + AMP + CO2 + 2 H2O + IscS sulfur acceptor protein + NADP+ + Diphosphate  (cytosol)

33. ISC Cysteine desulfuration (ICYSDS)
   L-Cysteine + IscS sulfur acceptor protein => L-Alanine + IscS with bound sulfur  (cytosol)
   Genes: WP_023276083.1

34. ISC [2Fe-2S] regeneration (I2FE2SR)
   [2Fe-1S] desulfurated iron-sulfur cluster + IscS with bound sulfur + IscU scaffold protein => 4 H+ + IscS sulfur acceptor protein + IscU with bound [2Fe-2S] cluster  (cytosol)
   Genes: WP_023276083.1 and WP_023276262.1

35. ISC [2Fe-2S] Transfer (I2FE2ST)
   4 H+ + IscU with bound [2Fe-2S] cluster => [2Fe-2S] iron-sulfur cluster + IscU scaffold protein  (cytosol)
   Genes: WP_023276083.1 and WP_023276262.1

36. Biotin synthase (BTS5)
   [2Fe-2S] iron-sulfur cluster + S-Adenosyl-L-methionine + Dethiobiotin => [2Fe-1S] desulfurated iron-sulfur cluster + Biotin + 5'-Deoxyadenosine + H+ + L-Methionine  (cytosol)
   Genes: WP_040636856.1

37. Biotin synthase (BTS3r), EC 2.8.1.6
   Dethiobiotin + 2 Sulfur <=> Biotin + Hydrogen sulfide  (cytosol)

38. 5'-deoxyadenosine nuclosidase (5DOAN)
   5'-Deoxyadenosine + H2O => 5'-deoxyribose + Adenine  (cytosol)

39. MoaD sulfuration (nadh, assumed) (MOADSUx)
   IscS with bound sulfur + MoaD Protein with bound AMP + NADH => AMP + IscS sulfur acceptor protein + MoaD Protein with thiocarboxylate + NAD+  (cytosol)

40. Molybdopterin synthase (MPTS)
   Cyclic pyranopterin monophosphate + Cu2+ + 2 MoaD Protein with thiocarboxylate => 5 H+ + 2 MoaD Protein with carboxylate + Molybdopterin  (cytosol)

41. Molybdopterin synthase sulfurylase (MPTSS)
   ATP + H+ + MoaD Protein with carboxylate => MoaD Protein with bound AMP + Diphosphate  (cytosol)
   Genes: WP_023275955.1

42. Molybdopterin adenylyltransferase (MPTAT), EC 2.7.7.75
   ATP + H+ + Molybdopterin => Adenylated molybdopterin + Diphosphate  (cytosol)
   Genes: WP_023275208.1

43. Bis-molybdenum cofactor synthase (BMOCOS)
   Molybdenum cofactor + Adenylated molybdopterin => AMP + Bis-molybdenum cofactor + Cu2+  (cytosol)
   Genes: WP_023276863.1

44. Bis-molybdopterin guanine dinucleotide synthase (single GDP) (BMOGDS1)
   Bis-molybdenum cofactor + GTP + H+ => Bis-molybdopterin mono-guanine dinucleotide + Diphosphate  (cytosol)
   Genes: WP_023276181.1

45. Bis-molybdopterin guanine dinucleotide synthase (BMOGDS2)
   Bis-molybdopterin mono-guanine dinucleotide + GTP + H+ => Bis-molybdopterin guanine dinucleotide + Diphosphate  (cytosol)
   Genes: WP_023276181.1

46. Molybdenum cofactor synthase (MOCOS)
   2 H+ + Molybdate + Adenylated molybdopterin => AMP + Cu2+ + H2O + Molybdenum cofactor  (cytosol)
   Genes: WP_023276863.1

47. Glutamyl-tRNA synthetase (GLUTRS), EC 6.1.1.24
   ATP + L-Glutamate + TRNA (Glu) => AMP + L-Glutamyl-tRNA(Glu) + Diphosphate  (cytosol)
   Genes: WP_023275233.1

48. Glutamyl-tRNA reductase (GLUTRR), EC 1.2.1.70
   L-Glutamyl-tRNA(Glu) + H+ + NADPH => L-Glutamate 1-semialdehyde + NADP+ + TRNA (Glu)  (cytosol)
   Genes: WP_023276926.1

49. Glutamate-1-semialdehyde aminotransferase (G1SAT), EC 5.4.3.8
   L-Glutamate 1-semialdehyde <=> 5-Amino-4-oxopentanoate  (cytosol)
   Genes: WP_023276444.1

50. Porphobilinogen synthase (PPBNGS), EC 4.2.1.24
   2 5-Amino-4-oxopentanoate => H+ + 2 H2O + Porphobilinogen  (cytosol)
   Genes: WP_040637423.1

51. Hydroxymethylbilane synthase (HMBS), EC 4.3.1.8
   H2O + 4 Porphobilinogen => Hydroxymethylbilane + 4 Ammonium  (cytosol)
   Genes: WP_023276925.1

52. Uroporphyrinogen-III synthase (UPP3S), EC 4.2.1.75
   Hydroxymethylbilane => H2O + Uroporphyrinogen III  (cytosol)
   Genes: WP_023275407.1

53. Uroporphyrinogen methyltransferase (UPP3MT), EC 2.1.1.107
   2 S-Adenosyl-L-methionine + Uroporphyrinogen III => 2 S-Adenosyl-L-homocysteine + Dihydrosirohydrochlorin + H+  (cytosol)
   Genes: WP_023275407.1

54. Sirohydrochlorin dehydrogenase (NAD) (SHCHD2), EC 1.3.1.76
   Dihydrosirohydrochlorin + NAD+ => H+ + NADH + Sirohydrochlorin  (cytosol)
   Genes: WP_023275408.1

55. Sirohydrochlorin ferrochelatase (SHCHF), EC 4.99.1.4
   Fe2+ + Sirohydrochlorin => 3 H+ + Siroheme  (cytosol)
   Genes: WP_023275408.1

56. Uroporphyrinogen decarboxylase (uroporphyrinogen III) (UPPDC1), EC 4.1.1.37
   4 H+ + Uroporphyrinogen III => 4 CO2 + Coproporphyrinogen III  (cytosol)
   Genes: WP_023275089.1

57. Coproporphyrinogen oxidase (O2 required) (CPPPGO), EC 1.3.3.3
   Coproporphyrinogen III + 2 H+ + O2 => 2 CO2 + 2 H2O + Protoporphyrinogen IX  (cytosol)
   Genes: WP_023275154.1

58. Protoporphyrinogen oxidase (aerobic) (PPPGO), EC 1.3.3.4
   1.5 O2 + Protoporphyrinogen IX => 3 H2O + Protoporphyrin  (cytosol)
   Genes: WP_081700868.1

59. Ferrochelatase (FCLT), EC 4.99.1.1
   Fe2+ + Protoporphyrin => 2 H+ + Protoheme  (cytosol)
   Genes: WP_023275088.1

60. Oxygen Independent coproporphyrinogen-III oxidase (CPPPGO2), EC 1.3.99.22
   2 S-Adenosyl-L-methionine + Coproporphyrinogen III => 2 CO2 + 2 5'-Deoxyadenosine + 2 L-Methionine + Protoporphyrinogen IX  (cytosol)
   Genes: WP_023275117.1

61. O-Phospho-4-hydroxy-L-threonine:2-oxoglutarate aminotransferase (OHPBAT), EC 2.6.1.52
   L-Glutamate + 2-Oxo-3-hydroxy-4-phosphobutanoate <=> 2-Oxoglutarate + O-Phospho-4-hydroxy-L-threonine  (cytosol)

62. Aspartate 1-decarboxylase (ASP1DC), EC 4.1.1.15
   L-Aspartate + H+ => Beta-Alanine + CO2  (cytosol)
   Genes: WP_040636625.1

63. Pantothenate synthase (PANTS), EC 6.3.2.1
   Beta-Alanine + ATP + (R)-Pantoate => AMP + H+ + (R)-Pantothenate + Diphosphate  (cytosol)
   Genes: WP_023276285.1

64. Pantothenate kinase (PNTK), EC 2.7.1.33
   ATP + (R)-Pantothenate => D-4'-Phosphopantothenate + ADP + H+  (cytosol)
   Genes: WP_023276258.1

65. Phosphopantothenate-cysteine ligase (PPNCL2), EC 6.3.2.5
   D-4'-Phosphopantothenate + CTP + L-Cysteine => N-((R)-4-Phosphopantothenoyl)-L-cysteine + CMP + H+ + Diphosphate  (cytosol)
   Genes: WP_023276459.1

66. Phosphopantothenoylcysteine decarboxylase (PPCDC), EC 4.1.1.36
   N-((R)-4-Phosphopantothenoyl)-L-cysteine + H+ => CO2 + Pantetheine 4'-phosphate  (cytosol)
   Genes: WP_023276459.1

67. Pantetheine-phosphate adenylyltransferase (PTPATi), EC 2.7.7.3
   ATP + H+ + Pantetheine 4'-phosphate => Dephospho-CoA + Diphosphate  (cytosol)
   Genes: WP_023275152.1

68. Dephospho-CoA kinase (DPCOAK), EC 2.7.1.24
   ATP + Dephospho-CoA => ADP + CoA + H+  (cytosol)
   Genes: WP_023275511.1

69. Biotin synthase (BTS4), EC 2.8.1.6
   S-Adenosyl-L-methionine + Dethiobiotin + Sulfur => Biotin + 5'-Deoxyadenosine + H+ + L-Methionine  (cytosol)
   Genes: WP_040636856.1

70. Cobinamide adenyltransferase (CBIAT), EC 2.5.1.17
   ATP + Cobinamide + H+ <=> Adenosyl cobinamide + Inorganic triphosphate  (cytosol)
   Genes: WP_023275396.1

71. Cob(I)alamin adenosyltransferase (CBLAT), EC 2.5.1.17
   ATP + Cob(I)alamin + H+ <=> Adenosylcobalamin + Inorganic triphosphate  (cytosol)
   Genes: WP_023275396.1

72. Cobinamide adenyltransferase (CBIAT_DELETE)
   ATP + Cobinamide + H2O => Adenosyl cobinamide + Phosphate + Diphosphate  (cytosol)
   Genes: WP_023275396.1

73. Cob(I)alamin adenosyltransferase (CBLAT_DELETE), EC 2.5.1.17
   ATP + Cob(I)alamin + H2O => Adenosylcobalamin + Phosphate + Diphosphate  (cytosol)
   Genes: WP_023275396.1

74. Cyclic pyranopterin monophosphate synthase (CPMPS), EC 4.1.99.18
   GTP + H2O => Cyclic pyranopterin monophosphate + Diphosphate  (cytosol)
   Genes: WP_023275144.1 and WP_023275197.1

75. 3,4-Dihydroxy-2-butanone-4-phosphate synthase (DB4PS), EC 4.1.99.12
   D-Ribulose 5-phosphate => 3,4-dihydroxy-2-butanone 4-phosphate + Formate + H+  (cytosol)
   Genes: WP_040637350.1

76. Riboflavin synthase (RBFSa), EC 2.5.1.78
   4-(1-D-Ribitylamino)-5-aminouracil + 3,4-dihydroxy-2-butanone 4-phosphate => 6,7-Dimethyl-8-(1-D-ribityl)lumazine + 2 H2O + Phosphate  (cytosol)
   Genes: WP_023276712.1 or (WP_023276712.1 and WP_023276714.1)

77. Riboflavin synthase (RBFSb), EC 2.5.1.9
   2 6,7-Dimethyl-8-(1-D-ribityl)lumazine => 4-(1-D-Ribitylamino)-5-aminouracil + Riboflavin  (cytosol)
   Genes: WP_023276712.1 or WP_023276714.1 or (WP_023276712.1 and WP_023276714.1)

78. Riboflavin kinase (RBFK), EC 2.7.1.26
   ATP + Riboflavin => ADP + FMN + H+  (cytosol)
   Genes: WP_023275367.1

79. FMN adenylyltransferase (FMNAT), EC 2.7.7.2
   ATP + FMN + H+ => FAD + Diphosphate  (cytosol)
   Genes: WP_023275367.1

80. Erythrose 4-phosphate dehydrogenase (E4PD), EC 1.2.1.72
   D-Erythrose 4-phosphate + H2O + NAD+ <=> 4-Phospho-D-erythronate + 2 H+ + NADH  (cytosol)
   Genes: WP_023275010.1

81. Erythronate 4-phosphate (4per) dehydrogenase (PERD), EC 1.1.1.290
   4-Phospho-D-erythronate + NAD+ <=> H+ + NADH + 2-Oxo-3-hydroxy-4-phosphobutanoate  (cytosol)
   Genes: WP_023275090.1

82. GDP diphosphokinase (GDPDPK), EC 2.7.6.5
   ATP + GDP => AMP + H+ + Guanosine 3',5'-bis(diphosphate)  (cytosol)
   Genes: WP_023275727.1

83. Guanosine-3',5'-bis(diphosphate) 3'-diphosphatase (PPGPPDP), EC 3.1.7.2
   H2O + Guanosine 3',5'-bis(diphosphate) => GDP + Diphosphate  (cytosol)
   Genes: WP_023276638.1

84. GTP cyclohydrolase I (GTPCI), EC 3.5.4.16
   GTP + H2O => 2-Amino-4-hydroxy-6-(erythro-1,2,3-trihydroxypropyl)dihydropteridine triphosphate + Formate + H+  (cytosol)
   Genes: WP_023274954.1

85. Dihydroneopterin triphosphate pyrophosphatase (DNTPPA), EC 3.6.1.67
   2-Amino-4-hydroxy-6-(erythro-1,2,3-trihydroxypropyl)dihydropteridine triphosphate + H2O => Dihydroneopterin monophosphate + H+ + Diphosphate  (cytosol)
   Genes: WP_081700788.1

86. Dihydroneopterin monophosphate dephosphorylase (DNMPPA), EC 3.6.1.-
   Dihydroneopterin monophosphate + H2O => Dihydroneopterin + Phosphate  (cytosol)
   Genes: WP_081700788.1

87. Dihydroneopterin aldolase reversible (DHNPA2r), EC 4.1.2.25
   Dihydroneopterin <=> 6-hydroxymethyl dihydropterin + Glycolaldehyde  (cytosol)

88. 6-hydroxymethyl-dihydropterin pyrophosphokinase (HPPK2), EC 2.7.6.3
   6-hydroxymethyl dihydropterin + ATP => 6-hydroxymethyl-dihydropterin pyrophosphate + AMP + H+  (cytosol)
   Genes: WP_023276176.1

89. GTP cyclohydrolase II (25drapp) (GTPCII2), EC 3.5.4.25
   GTP + 3 H2O => 2,5-Diamino-6-(ribosylamino)-4-(3H)-pyrimidinone 5'-phosphate + Formate + 2 H+ + Diphosphate  (cytosol)
   Genes: WP_040637350.1

90. Diaminohydroxyphosphoribosylaminopryrimidine deaminase (25drapp) (DHPPDA2), EC 3.5.4.26
   2,5-Diamino-6-(ribosylamino)-4-(3H)-pyrimidinone 5'-phosphate + H+ + H2O => 5-Amino-6-(5'-phosphoribosylamino)uracil + Ammonium  (cytosol)
   Genes: WP_051350815.1

91. 5-amino-6-(5-phosphoribosylamino)uracil reductase (APRAUR), EC 1.1.1.193
   5-Amino-6-(5'-phosphoribosylamino)uracil + H+ + NADPH => 5-Amino-6-(5'-phosphoribitylamino)uracil + NADP+  (cytosol)
   Genes: WP_051350815.1

92. Pyrimidine phosphatase (PMDPHT), EC 3.1.3.-
   5-Amino-6-(5'-phosphoribitylamino)uracil + H2O => 4-(1-D-Ribitylamino)-5-aminouracil + Phosphate  (cytosol)

93. GTP diphosphokinase (GTPDPK), EC 2.7.6.5
   ATP + GTP => AMP + Guanosine 3'-diphosphate 5'-triphosphate + H+  (cytosol)
   Genes: WP_023275727.1

94. Guanosine 3'-diphosphate 5'-triphosphate 3'-diphosphatase (GDPTPDP), EC 3.1.7.2
   Guanosine 3'-diphosphate 5'-triphosphate + H2O => GTP + Diphosphate  (cytosol)
   Genes: WP_023276638.1

95. Hydroxyethylthiazole kinase (HETZK), EC 2.7.1.50
   4-Methyl-5-(2-hydroxyethyl)-thiazole + ATP => 4-Methyl-5-(2-phosphoethyl)-thiazole + ADP + H+  (cytosol)

96. Hydroxymethylpyrimidine kinase (ATP) (HMPK1), EC 2.7.1.49
   4-Amino-5-hydroxymethyl-2-methylpyrimidine + ATP => 4-Amino-2-methyl-5-phosphomethylpyrimidine + ADP + H+  (cytosol)
   Genes: WP_023275800.1

97. Phosphomethylpyrimidine kinase (PMPK), EC 2.7.4.7
   4-Amino-2-methyl-5-phosphomethylpyrimidine + ATP => 2-Methyl-4-amino-5-hydroxymethylpyrimidine diphosphate + ADP  (cytosol)
   Genes: WP_023275800.1

98. 3-methyl-2-oxobutanoate hydroxymethyltransferase (MOHMT), EC 2.1.2.11
   3-Methyl-2-oxobutanoate + H2O + 5,10-Methylenetetrahydrofolate => 2-Dehydropantoate + 5,6,7,8-Tetrahydrofolate  (cytosol)
   Genes: WP_040637162.1

99. 2-dehydropantoate 2-reductase (DPR), EC 1.1.1.169
   2-Dehydropantoate + H+ + NADPH => NADP+ + (R)-Pantoate  (cytosol)

100. NAD diphosphatase (NADDP), EC 3.6.1.9
   H2O + NAD+ => AMP + 2 H+ + NMN  (cytosol)
   Genes: WP_023275091.1

101. Nicotinamide-nucleotide amidase (NMNDA), EC 3.5.1.42
   H2O + NMN => Ammonium + Nicotinate D-ribonucleotide  (cytosol)

102. NAD kinase (NADK), EC 2.7.1.23
   ATP + NAD+ => ADP + H+ + NADP+  (cytosol)
   Genes: WP_023276687.1

103. NAD nucleosidase (NADN), EC 3.5.1.-
   H2O + NAD+ => ADPribose + H+ + Nicotinamide  (cytosol)

104. Nicotinamidase (NNAM), EC 3.5.1.19
   H2O + Nicotinamide => Nicotinate + Ammonium  (cytosol)
   Genes: WP_023275057.1

105. Nicotinic acid mononucleotide pyrophosphorylase (NAMNPP), EC 6.3.4.21
   ATP + H2O + Nicotinate + 5-Phospho-alpha-D-ribose 1-diphosphate => ADP + Nicotinate D-ribonucleotide + Phosphate + Diphosphate  (cytosol)
   Genes: WP_023275056.1

106. NAD synthase (nh3) (NADS1), EC 6.3.1.5
   ATP + Deamino-NAD+ + Ammonium => AMP + H+ + NAD+ + Diphosphate  (cytosol)

107. Tyrosine lyase (TYRL), EC 4.1.99.19
   S-Adenosyl-L-methionine + NADPH + L-Tyrosine => P-Cresol + 5'-Deoxyadenosine + Dehydroglycine + H+ + L-Methionine + NADP+  (cytosol)
   Genes: WP_023276028.1

Genes: WP_023276250.1, WP_023276705.1, WP_081700789.1, WP_051350815.1, WP_040636625.1, WP_023276863.1, WP_023276181.1, WP_040636856.1, WP_023275396.1, WP_023275190.1, WP_023275144.1, WP_023275197.1, WP_023275154.1, WP_023275117.1, WP_040637350.1, WP_023276187.1, WP_081700831.1, WP_023275086.1, WP_023275087.1, WP_023276454.1, WP_023276690.1, WP_023275444.1, WP_023275445.1, WP_081700788.1, WP_023275511.1, WP_023275493.1, WP_040637328.1, WP_023275010.1, WP_023275088.1, WP_023275367.1, WP_023276444.1, WP_023275727.1, WP_023276638.1, WP_023276926.1, WP_023275233.1, WP_023274954.1, WP_023276925.1, WP_023275800.1, WP_023276176.1, WP_023276083.1, WP_023276262.1, WP_023275124.1, WP_023275589.1, WP_023275382.1, WP_023276305.1, WP_040637162.1, WP_023275208.1, WP_023275955.1, WP_023275091.1, WP_023276687.1, WP_023275056.1, WP_023275057.1, WP_023275252.1, WP_023276543.1, WP_023276285.1, WP_023276469.1, WP_023276322.1, WP_023276191.1, WP_023275090.1, WP_023276258.1, WP_040637423.1, WP_023276459.1, WP_081700868.1, WP_023275152.1, WP_023276712.1, WP_023276714.1, WP_023275408.1, WP_023276028.1, WP_023275871.1, WP_023275870.1, WP_023275495.1, WP_023275407.1, WP_023275089.1